lactose degradation III in an organism or community that the file does not name
Subsystem of akk_GCF_018847135.1 (Zhangjyfree/fast-mic-manuscript), a genome-scale metabolic model of an organism or community that the file does not name. It holds 6 reactions and 6 genes.

- H2O + LACT → D-Glucose + Galactose in the cytosol. Lactose galactohydrolase (EC 3.2.1.23), encoded by NZ_CP072025_1_1843 or NZ_CP072025_1_1870 or NZ_CP072025_1_328 or NZ_CP072025_1_611 or NZ_CP072025_1_869 or NZ_CP072025_1_966.
- H2O + beta-Lactose → beta D-Galactose + beta-D-Glucose in the cytosol. Lactose galactohydrolase (EC 3.2.1.108), encoded by NZ_CP072025_1_1843 or NZ_CP072025_1_966.
- H2O + LACT → Galactose + ALPHA-D-GLUCOSE in the cytosol. Lactose galactohydrolase (EC 3.2.1.23), encoded by NZ_CP072025_1_1843 or NZ_CP072025_1_1870 or NZ_CP072025_1_328 or NZ_CP072025_1_611 or NZ_CP072025_1_869 or NZ_CP072025_1_966.
- H2O + LACT → beta D-Galactose + ALPHA-D-GLUCOSE in the cytosol. Lactose galactohydrolase (EC 3.2.1.108), encoded by NZ_CP072025_1_1843 or NZ_CP072025_1_966.
- H2O + LACT → beta D-Galactose + beta-D-Glucose in the cytosol. Lactase (EC 3.2.1.108), encoded by NZ_CP072025_1_1843 or NZ_CP072025_1_966.
- H2O + beta-Lactose → D-Glucose + Galactose in the cytosol. Lactose galactohydrolase (EC 3.2.1.108), encoded by NZ_CP072025_1_1843 or NZ_CP072025_1_966.

Genes: NZ_CP072025_1_1843, NZ_CP072025_1_1870, NZ_CP072025_1_328, NZ_CP072025_1_611, NZ_CP072025_1_869, NZ_CP072025_1_966